One subsystem of D. longicatena H1 (complicatedZ/CGP), a genome-scale metabolic model of an organism or community that the file does not name: 7 reactions and 5 genes.
The model file names no subsystems; reactions are grouped by the subsystem or pathway that their identifiers have in BiGG, VMH, KEGG or MetaCyc, so a group may be only a fragment of its pathway.

reaction | equation | compartment | EC | gene rule | PMID
UDP-N-acetylmuramoyl-L-alanyl-D-glutamyl-L-lysine:alanyl-D-alanine | ATP + Ala-Ala + UDP-N-acetylmuramoyl-L-alanyl-gamma-D-glutamyl-L-lysine => ADP + Phosphate + H+ + UDPMurAc(oyl-L-Ala-D-gamma-Glu-L-Lys-D-Ala-D-Ala) | cytosol | 6.3.2.10 | AJKBPMOI_02026 | -
UDPMurAc(oyl-L-Ala-D-gamma-Glu-L-Lys-D-Ala-D-Ala):undecaprenyl-phosphate phospho-N-acetylmuramoyl-pentapeptide-transferase | Undecaprenylphosphate + UDPMurAc(oyl-L-Ala-D-gamma-Glu-L-Lys-D-Ala-D-Ala) <=> UMP + MurAc(oyl-L-Ala-D-gamma-Glu-L-Lys-D-Ala-D-Ala)-diphospho- undecaprenol | cytosol | 2.7.8.13 | AJKBPMOI_01529 | -
UDP-N-acetylmuramoyl-L-alanyl-gamma-D-glutamyl-meso-2,6-diaminopimeloyl-D-alanyl-D-alanine:undecaprenyl-phosphate phospho-N-acetylmuramoyl-pentapeptide-transferase | Undecaprenylphosphate + UDP-N-acetylmuramoyl-L-alanyl-D-glutamyl-6-carboxy-L-lysyl-D-alanyl- D-alanine <=> UMP + Undecaprenyl-diphospho-N-acetylmuramoyl-L-alanyl-D-glutamyl-meso-2-6-diaminopimeloyl-D-alanyl-D-alanine | cytosol | 2.7.8.13 | AJKBPMOI_01529 | -
UDP-N-acetyl-D-glucosamine:undecaprenyl-diphospho-N-acetylmuramoyl-L-alanyl-gamma-D-glutamyl-meso-2,6-diaminopimeloyl-D-alanyl-D-alanine 4-beta-N-acetylglucosaminlytransferase | UDP-N-acetylglucosamine + Undecaprenyl-diphospho-N-acetylmuramoyl-L-alanyl-D-glutamyl-meso-2-6-diaminopimeloyl-D-alanyl-D-alanine <=> UDP + Undecaprenyl-diphospho-N-acetylmuramoyl--N-acetylglucosamine-L-ala-D-glu-meso-2-6-diaminopimeloyl-D-ala-D-ala | cytosol | 2.4.1.227 | AJKBPMOI_02625 | -
UDP-N-acetyl-D-glucosamine:N-acetyl-alpha-D-muramyl(oyl-L-Ala-gamma-D-Glu-L-Lys-D-Ala-D-Ala)-diphosphoundecaprenol 4-beta-N-acetylglucosaminlytransferase | UDP-N-acetylglucosamine + MurAc(oyl-L-Ala-D-gamma-Glu-L-Lys-D-Ala-D-Ala)-diphospho- undecaprenol <=> UDP + Undecaprenyl-diphospho-N-acetylmuramoyl-(N-acetylglucosamine)-L-alanyl-gamma-D-glutamyl-L-lysyl-D-alanyl-D-alanine | cytosol | 2.4.1.227 | AJKBPMOI_02625 | -
Undecaprenyl-diphospho-N-acetylmuramoyl-(N-acetylglucosamine)-L-alanyl-gamma-D-glutamyl-L-lysyl-D-alanyl-D-alanine:ammonia ligase (ADP-forming) | ATP + NH3 + Undecaprenyl-diphospho-N-acetylmuramoyl-(N-acetylglucosamine)-L-alanyl-gamma-D-glutamyl-L-lysyl-D-alanyl-D-alanine => ADP + Phosphate + H+ + Undecaprenyl-diphospho-N-acetylmuramoyl-(N-acetylglucosamine)-L-alanyl-D-isoglutaminyl-L-lysyl-D-alanyl-D-alanine | cytosol | 6.3.5.- | AJKBPMOI_00399 | -
Undecaprenyl-diphosphate phosphohydrolase | H2O + Bactoprenyl diphosphate => Phosphate + 2 H+ + Undecaprenylphosphate | cytosol | 3.6.1.27 | AJKBPMOI_02272 | -

Genes: AJKBPMOI_02625, AJKBPMOI_01529, AJKBPMOI_00399, AJKBPMOI_02026, AJKBPMOI_02272

Subsystem: Peptidoglycan biosynthesis